Parageobacillus_toebii_MAG_03_testmultiplegenomes (TheMEMOLab/SalmonMicrobialGenomeAtlas_SMGA): Pentose phosphate pathway
Organism: Parageobacillus toebii
12 reactions and 10 genes.
The model file names no subsystems; reactions are grouped by the subsystem or pathway that their identifiers have in BiGG, VMH, KEGG or MetaCyc, so a group may be only a fragment of its pathway.

1. ATP D ribose 5 phosphotransferase (R_rxn00772), EC 2.7.1.15
   ATP + D-Ribose -> H+ + ADP + Alpha-D-Ribose 5-phosphate  (cytosol)
   Genes: Parageobacillus_toebii_MAG_03__testmultiplegenomes.RAST.CDS.1191

2. ATP D ribose 5 phosphate diphosphotransferase (R_rxn00770), EC 2.7.6.1
   ATP + Alpha-D-Ribose 5-phosphate <-> H+ + AMP + 5-Phospho-alpha-D-ribose 1-diphosphate  (cytosol)
   Genes: Parageobacillus_toebii_MAG_03__testmultiplegenomes.RAST.CDS.2881

3. D ribose 5 phosphate aldose ketose isomerase (R_rxn00777), EC 5.3.1.6
   Alpha-D-Ribose 5-phosphate <-> D-Ribulose 5-phosphate  (cytosol)
   Genes: Parageobacillus_toebii_MAG_03__testmultiplegenomes.RAST.CDS.1065

4. D Ribulose 5 phosphate 3 epimerase (R_rxn01116), EC 5.1.3.1
   D-Ribulose 5-phosphate <-> D-Xylulose 5-phosphate  (cytosol)
   Genes: Parageobacillus_toebii_MAG_03__testmultiplegenomes.RAST.CDS.2940

5. Sedoheptulose 7 phosphate D glyceraldehyde 3 phosphate glycolaldehyde transferase (R_rxn01200), EC 2.2.1.1
   Glyceraldehyde 3-phosphate + Sedoheptulose 7-phosphate <-> Alpha-D-Ribose 5-phosphate + D-Xylulose 5-phosphate  (cytosol)
   Genes: Parageobacillus_toebii_MAG_03__testmultiplegenomes.RAST.CDS.1577

6. D Ribose 1 5 phosphomutase (R_rxn00778), EC 5.4.2.2, 5.4.2.7
   Alpha-D-Ribose 1-phosphate <-> Alpha-D-Ribose 5-phosphate  (cytosol)
   Genes: Parageobacillus_toebii_MAG_03__testmultiplegenomes.RAST.CDS.1037

7. ATP D Gluconate 6 phosphotransferase (R_rxn01275), EC 2.7.1.12
   ATP + D-Gluconate -> H+ + ADP + 6-Phospho-D-gluconate  (cytosol)
   Genes: Parageobacillus_toebii_MAG_03__testmultiplegenomes.RAST.CDS.859

8. 6 phospho D gluconate NADP plus 2 oxidoreductase decarboxylating (R_rxn01115), EC 1.1.1.351, 1.1.1.44
   Nicotinamide adenine dinucleotide phosphate + 6-Phospho-D-gluconate -> CO2 + Nicotinamide adenine dinucleotide phosphate - reduced + D-Ribulose 5-phosphate  (cytosol)
   Genes: Parageobacillus_toebii_MAG_03__testmultiplegenomes.RAST.CDS.344 or Parageobacillus_toebii_MAG_03__testmultiplegenomes.RAST.CDS.344

9. 2 deoxy D ribose 1 phosphate 1 5 phosphomutase (R_rxn01986), EC 5.4.2.7
   2-Deoxy-D-ribose 1-phosphate <-> 2-Deoxy-D-ribose 5-phosphate  (cytosol)
   Genes: Parageobacillus_toebii_MAG_03__testmultiplegenomes.RAST.CDS.1037

10. 2 deoxy D ribose 5 phosphate acetaldehyde lyase D glyceraldehyde 3 phosphate forming (R_rxn00784), EC 4.1.2.4
   2-Deoxy-D-ribose 5-phosphate <-> Acetaldehyde + Glyceraldehyde 3-phosphate  (cytosol)
   Genes: Parageobacillus_toebii_MAG_03__testmultiplegenomes.RAST.CDS.3082

11. sedoheptulose 7 phosphate D glyceraldehyde 3 phosphate glyceronetransferase (R_rxn01333), EC 2.2.1.2
   Glyceraldehyde 3-phosphate + Sedoheptulose 7-phosphate <-> D-Fructose 6-phosphate + D-Erythrose 4-phosphate  (cytosol)
   Genes: Parageobacillus_toebii_MAG_03__testmultiplegenomes.RAST.CDS.1638

12. R02750 (R_rxn01987), EC 2.7.1.15
   H+ + ADP + 2-Deoxy-D-ribose 5-phosphate <-> ATP + Deoxyribose  (cytosol)
   Genes: Parageobacillus_toebii_MAG_03__testmultiplegenomes.RAST.CDS.1191